598550.0 (lanl/friendlyNets): cyanophycin metabolism
Organism: Pseudomonas sp. ICMP 17674
3 reactions and 1 gene.
The model file names no subsystems; reactions are grouped by the subsystem or pathway that their identifiers have in BiGG, VMH, KEGG or MetaCyc, so a group may be only a fragment of its pathway.

- [L-4-(L-arginin-2-N-yl)aspartate]3 + ATP + L-Aspartate <=> cyanophycin primer-L-aspartate + ADP + Phosphate + H+ in the cytosol. rxn46365_c0 (EC 6.3.2.29), encoded by WP_057958881.1.
- ATP + L-Arginine + cyanophycin primer-L-aspartate <=> ADP + Phosphate + [L-4-(L-arginin-2-N-yl)aspartic acid]n in the cytosol. rxn46344_c0 (EC 6.3.2.30), encoded by WP_057958881.1.
- [L-4-(L-arginin-2-N-yl)aspartic acid]n + ATP + L-Aspartate <=> Cyanophycin-aspartate + ADP + Phosphate in the cytosol. CphA (ambiguous) (EC 6.3.2.29), encoded by WP_057958881.1.